Purine metabolism in Homo sapiens
Subsystem of blankName (QuantitativeBiology/ai-hackathon-humangem), a genome-scale metabolic model of Homo sapiens. It holds 109 reactions and 136 genes.

1. ADP phosphohydrolase, EC 3.6.1.5, 3.6.1.6
   ADP + H2O -> AMP + H+ + Pi  (cytosol)
   Genes: ENTPD2 or ENTPD1 or ENTPD3 or CANT1 or ENTPD5 or ENTPD8 or ENTPD4 or ENTPD6
   Evidence: PMID 11278936

2. ATP diphosphate-lyase (cyclizing, EC 4.6.1.1, 4.6.1.2
   ATP -> cAMP + PPi  (cytosol)
   Genes: (GUCY1B1 and GUCY1A1) or GUCY2C or ADCY2 or GUCY2F or ADCY7 or ADCY4 or GUCY2D or ADCY3 or ADCY10 or GUCY1A2 or ADCY8 or NPR2 or ADCY9 or ADCY1 or NPR1 or ADCY5 or ADCY6
   Evidence: PMID 10966920, 15659711

3. adenosine 3',5'-phosphate 5'-nucleotidohydrolase, EC 3.1.4.17
   cAMP + H2O -> AMP + H+  (cytosol)
   Genes: PDE4A or PDE8A or PDE6C or PDE4C or PDE10A or PDE8B or PDE4D or PDE1A or PDE1B or PDE11A or PDE6A or PDE6B or PDE5A or PDE6H or PDE3B or PDE1C or PDE9A or PDE7B or PDE3A or PDE4B or PDE6G or PDE2A or PDE7A
   Evidence: PMID 10441464, 11368177, 14604994, 17324123, 3007144

4. ATP:AMP phosphotransferase, EC 2.7.4.3
   2 ADP <-> AMP + ATP  (cytosol)
   Genes: AK2 or AK6 or AK1 or AK7 or AK3 or AK5 or AK9 or AK4 or AK8 or TAF9
   Evidence: PMID 16798851, 1969292, 211388, 6182143, 6244157

5. ATP:AMP phosphotransferase, EC 2.7.4.3
   2 ADP <-> AMP + ATP  (mitochondria)
   Genes: AK2 or AK6 or AK1 or AK7 or AK3 or AK5 or AK9 or AK4 or AK8 or TAF9
   Evidence: PMID 16798851, 1969292, 211388, 6182143, 6244157

6. adenosine 5'-monophosphate phosphohydrolase, EC 3.1.3.5
   AMP + H2O -> adenosine + Pi  (cytosol)
   Genes: ACP3 or NT5C2 or NT5C1A or NT5C3A or NT5C or NT5E or NT5C3B or RBAK or NT5C1B or NT5M
   Evidence: PMID 1550832

7. ATP:adenosine 5'-phosphotransferase, EC 2.7.1.20, 2.7.1.74
   adenosine + ATP -> ADP + AMP + H+  (cytosol)
   Genes: ADK or DCK
   Evidence: PMID 132087, 3030413, 6315069

8. Adenosine aminohydrolase, EC 3.5.4.4
   adenosine + H2O -> inosine + NH3  (cytosol)
   Genes: ADA2 or ADA
   Evidence: PMID 15016824

9. inosine:phosphate alpha-D-ribosyltransferase, EC 2.4.2.1
   inosine + Pi <-> hypoxanthine + ribose-1-phosphate  (cytosol)
   Genes: PNP
   Evidence: PMID 2301, 37803

10. IMP:diphosphate phospho-D-ribosyltransferase, EC 2.4.2.8
   hypoxanthine + PRPP -> IMP + PPi  (cytosol)
   Genes: HPRT1
   Evidence: PMID 16861950

11. IMP 1,2-hydrolase (decyclizing), EC 3.5.4.10
   FAICAR <-> H2O + IMP  (cytosol)
   Genes: ATIC
   Evidence: PMID 8567683, 9332377

12. IMP:NAD+ oxidoreductase, EC 1.1.1.205
   H2O + IMP + NAD+ -> H+ + NADH + xanthosine-5-phosphate  (cytosol)
   Genes: IMPDH1 or IMPDH2
   Evidence: PMID 4371273

13. Xanthosine-5'-phosphate:L-glutamine amido-ligase (AMP-forming), EC 6.3.5.2
   ATP + glutamine + H2O + xanthosine-5-phosphate -> AMP + glutamate + GMP + 2 H+ + PPi  (cytosol)
   Genes: GMPS
   Evidence: PMID 3436958, 6260205, 8089153

14. ATP:GMP phosphotransferase, EC 2.7.4.8
   ADP + GDP <-> ATP + GMP  (cytosol)
   Genes: GUK1
   Evidence: PMID 8663313

15. inosine-5'-phosphate:NADP+ oxidoreductase (aminating), EC 1.7.1.7
   GMP + H+ + NADPH -> IMP + NADP+ + NH3  (cytosol)
   Genes: GMPR2 or GMPR
   Evidence: PMID 12009299, 12669231

16. IMP:L-aspartate ligase (GDP-forming), EC 6.3.4.4
   aspartate + GTP + IMP -> adenylosuccinate + GDP + 2 H+ + Pi  (cytosol)
   Genes: ADSS2 or ADSS1
   Evidence: PMID 1592113

17. N6-(1,2-dicarboxyethyl)AMP AMP-lyase (fumarate-forming), EC 4.3.2.2
   AMP + fumarate <-> adenylosuccinate  (cytosol)
   Genes: TNRC6B or ADSL
   Evidence: PMID 1872474

18. inosine 5'-monophosphate phosphohydrolase, EC 3.1.3.5
   H2O + IMP -> inosine + Pi  (cytosol)
   Genes: ACP3 or NT5C2 or NT5C1A or NT5C3A or NT5C or NT5E or NT5C3B or RBAK or NT5C1B or NT5M
   Evidence: PMID 11690631, 7999131

19. Insosine Kinase
   ATP + inosine -> ADP + H+ + IMP  (cytosol)

20. guanosine 5'-monophosphate phosphohydrolase, EC 3.1.3.5
   GMP + H2O -> guanosine + Pi  (cytosol)
   Genes: ACP3 or NT5C2 or NT5C1A or NT5C3A or NT5C or NT5E or NT5C3B or RBAK or NT5C1B or NT5M
   Evidence: PMID 10899995

21. guanosine:phosphate alpha-D-ribosyltransferase, EC 2.4.2.15, 2.4.2.1
   guanosine + Pi <-> guanine + ribose-1-phosphate  (cytosol)
   Genes: PNP
   Evidence: PMID 2301, 37803

22. GMP:diphosphate 5-phospho-alpha-D-ribosyltransferase, EC 2.4.2.8
   guanine + PRPP -> GMP + PPi  (cytosol)
   Genes: HPRT1
   Evidence: PMID 15178494, 17081813, 7402756

23. Guanine aminohydrolase, EC 3.5.4.3
   guanine + H2O -> NH3 + xanthine  (cytosol)
   Genes: GDA
   Evidence: PMID 10348987, 14342518, 16742482, 4821397, 4822729, 950009

24. xanthine:NAD+ oxidoreductase, EC 1.17.1.4
   H2O + NAD+ + xanthine -> H+ + NADH + urate  (cytosol)
   Genes: XDH
   Evidence: PMID 11246119, 12632927

25. MAR06602, EC 1.11.1.7
   H2O2 + urate <-> alloxan + 2 H+ + urea  (cytosol)
   Genes: PRDX6 or EPX or PXDN or LPO
   Evidence: PMID 10600166

26. MAR06605
   H2O + urate radical <-> hydroxide + urate  (cytosol)
   Evidence: PMID 8325534

27. MAR06606
   ascorbate + urate radical <-> monodehydroascorbate + urate  (cytosol)
   Evidence: PMID 8325534

28. MAR06607
   H2O + urate radical <-> hydroxyl radical + urate  (cytosol)

29. urate:oxygen oxidoreductase, EC 1.7.3.3
   H2O + O2 + urate <-> 5-hydroxyisourate + H2O2  (cytosol)

30. MAR06610
   5-hydroxyisourate + H2O -> allantoin + CO2  (cytosol)
   Evidence: PMID 8248161, 11342423

31. (S)-allantoin amidohydrolase, EC 3.5.2.5
   allantoin + H2O <-> allantoate + H+  (cytosol)
   Evidence: PMID 11342423, 8248161

32. Allantoate amidinohydrolase, EC 3.5.3.4
   allantoate + H2O -> urea + ureidoglycolate  (cytosol)
   Genes: ALLC

33. MAR03167, EC 2.5.1.18
   urate -> H+ + urate radical  (cytosol)
   Evidence: PMID 8325534

34. Xanthine:oxygen oxidoreductase, EC 1.17.3.2
   H2O + O2 + xanthine -> H2O2 + urate  (cytosol)
   Genes: XDH
   Evidence: PMID 16087479, 1643670, 16756494, 18600557, 8343533

35. xanthosine:orthophosphate ribosyltransferase, EC 2.4.2.1
   Pi + xanthosine <-> ribose-1-phosphate + xanthine  (cytosol)
   Genes: PNP
   Evidence: PMID 2301, 37803

36. XMP:pyrophosphate phosphoribosyltransferase, EC 2.4.2.22
   PRPP + xanthine -> PPi + xanthosine-5-phosphate  (cytosol)
   Genes: HPRT1

37. Xanthosine-5'-phosphate:ammonia ligase (AMP-forming), EC 6.3.4.1
   ATP + NH3 + xanthosine-5-phosphate -> AMP + GMP + H+ + PPi  (cytosol)
   Genes: GMPS
   Evidence: PMID 6260205, 6698284, 7559506, 7706277, 8089153

38. xanthosine 5'-phosphate phosphohydrolase, EC 3.1.3.5
   H2O + xanthosine-5-phosphate -> Pi + xanthosine  (cytosol)
   Genes: ACP3 or NT5C2 or NT5C1A or NT5C3A or NT5C or NT5E or NT5C3B or RBAK or NT5C1B or NT5M
   Evidence: PMID 11690631, 17405878, 6284244, 7999131

39. Deoxyguanosine:orthophosphate ribosyltransferase, EC 2.4.2.1, 2.4.2.4
   2-deoxy-D-ribose-1-phosphate + guanine <-> deoxyguanosine + Pi  (cytosol)
   Genes: PNP
   Evidence: PMID 2301, 37803

40. ATP:deoxyguanosine 5'-phosphotransferase, EC 2.7.1.113
   ATP + deoxyguanosine -> ADP + dGMP + H+  (cytosol)
   Genes: DGUOK
   Evidence: PMID 15748706

41. 2'-deoxyguanosine 5'-monophosphate phosphohydrolase, EC 3.1.3.5
   dGMP + H2O -> deoxyguanosine + Pi  (cytosol)
   Genes: ACP3 or NT5C2 or NT5C1A or NT5C3A or NT5C or NT5E or NT5C3B or RBAK or NT5C1B or NT5M
   Evidence: PMID 11690631, 17405878, 6284244, 7999131

42. ATP:dGMP phosphotransferase, EC 2.7.4.8
   ADP + dGDP <-> ATP + dGMP  (cytosol)
   Genes: GUK1
   Evidence: PMID 164875, 211390, 3024975, 4307347, 5552394

43. hypoxanthine:NAD+ oxidoreductase, EC 1.17.1.4
   H2O + hypoxanthine + NAD+ -> H+ + NADH + xanthine  (cytosol)
   Genes: XDH
   Evidence: PMID 2713424, 8248161

44. Hypoxanthine:oxygen oxidoreductase, EC 1.17.3.2
   H2O + hypoxanthine + O2 -> H2O2 + xanthine  (cytosol)
   Genes: XDH
   Evidence: PMID 11993848, 1643670, 3010873, 8343533

45. Deoxyinosine:orthophosphate ribosyltransferase, EC 2.4.2.1, 2.4.2.4
   2-deoxy-D-ribose-1-phosphate + hypoxanthine <-> deoxyinosine + Pi  (cytosol)
   Genes: PNP
   Evidence: PMID 2301, 37803

46. Adenosine Kinase
   adenosine + GTP -> AMP + GDP + H+  (cytosol)
   Evidence: PMID 16816105, 17403938

47. Adenosine Kinase
   adenosine + dGTP -> AMP + dGDP + H+  (cytosol)
   Evidence: PMID 16816105, 17403938

48. dGTP:pyruvate 2-O-phosphotransferase, EC 2.7.1.40
   dGDP + H+ + PEP -> dGTP + pyruvate  (cytosol)
   Genes: PKM or PKLR
   Evidence: PMID 1009117, 7154942

49. ATP:dGDP phosphotransferase, EC 2.7.4.6
   ADP + dGTP <-> ATP + dGDP  (cytosol)
   Genes: NME3 or NME4 or NME7 or NME6 or NME1 or NME2
   Evidence: PMID 11768308, 2546816, 2832402

50. adenosine 5'-monophosphate phosphohydrolase, EC 3.1.3.5
   AMP + H2O -> adenosine + Pi  (extracellular)
   Genes: ACP3 or NT5C2 or NT5C1A or NT5C3A or NT5C or NT5E or NT5C3B or RBAK or NT5C1B or NT5M
   Evidence: PMID 1550832

51. Adenosine aminohydrolase, EC 3.5.4.4
   adenosine + H2O -> inosine + NH3  (extracellular)
   Genes: ADA2 or ADA
   Evidence: PMID 15016824

52. adenosine 5'-monophosphate phosphohydrolase, EC 3.1.3.5
   AMP + H2O -> adenosine + Pi  (mitochondria)
   Genes: ACP3 or NT5C2 or NT5C1A or NT5C3A or NT5C or NT5E or NT5C3B or RBAK or NT5C1B or NT5M
   Evidence: PMID 1550832

53. GTP diphosphate-lyase (cyclizing, EC 4.6.1.1, 4.6.1.2
   GTP -> cGMP + PPi  (cytosol)
   Genes: (GUCY1B1 and GUCY1A1) or GUCY2C or ADCY2 or GUCY2F or ADCY7 or ADCY4 or GUCY2D or ADCY3 or ADCY10 or GUCY1A2 or ADCY8 or NPR2 or ADCY9 or ADCY1 or NPR1 or ADCY5 or ADCY6
   Evidence: PMID 11952099

54. Guanosine 3',5'-cyclic phosphate 5'-nucleotidohydrolase, EC 3.1.4.17, 3.1.4.35
   cGMP + H2O -> GMP + H+  (cytosol)
   Genes: PDE4A or PDE8A or PDE6C or PDE4C or PDE10A or PDE8B or PDE4D or PDE1A or PDE1B or PDE11A or PDE6A or PDE6B or PDE5A or PDE6H or PDE3B or PDE1C or PDE9A or PDE7B or PDE3A or PDE4B or PDE6G or PDE2A or PDE7A
   Evidence: PMID 14604994

55. AMP aminohydrolase, EC 3.5.4.17, 3.5.4.6
   AMP + H2O -> IMP + NH3  (cytosol)
   Genes: AMPD2 or AMPD1 or AMPD3
   Evidence: PMID 12482028, 7034783

56. AMP:diphosphate phospho-D-ribosyltransferase, EC 2.4.2.7
   adenine + PRPP -> AMP + PPi  (cytosol)
   Genes: APRT
   Evidence: PMID 6778226, 692402

57. AMP:diphosphate phospho-D-ribosyltransferase, EC 2.4.2.7
   adenine + PRPP -> AMP + PPi  (extracellular)
   Genes: APRT
   Evidence: PMID 6778226, 692402

58. GDP phosphohydrolase, EC 3.6.1.5, 3.6.1.6, 3.6.1.42
   GDP + H2O -> GMP + H+ + Pi  (extracellular)
   Genes: ENTPD2 or ENTPD1 or ENTPD3 or CANT1 or ENTPD5 or ENTPD8 or ENTPD4 or ENTPD6
   Evidence: PMID 8529670

59. guanosine 5'-monophosphate phosphohydrolase, EC 3.1.3.5
   GMP + H2O -> guanosine + Pi  (extracellular)
   Genes: ACP3 or NT5C2 or NT5C1A or NT5C3A or NT5C or NT5E or NT5C3B or RBAK or NT5C1B or NT5M
   Evidence: PMID 10899995

60. ATP:GMP phosphotransferase, EC 2.7.4.8
   ADP + GDP <-> ATP + GMP  (mitochondria)
   Genes: GUK1
   Evidence: PMID 8663313

61. ATP:guanosine 5'-phosphotransferase, EC 2.7.1.73
   ADP + GMP + H+ -> ATP + guanosine  (mitochondria)

62. GTP diphosphohydrolase (diphosphate-forming), EC 3.6.1.19, 3.6.1.8
   GTP + H2O -> GMP + H+ + PPi  (cytosol)
   Genes: ITPA
   Evidence: PMID 11278832, 4310599

63. GTP:pyruvate 2-O-phosphotransferase, EC 2.7.1.40
   GDP + H+ + PEP -> GTP + pyruvate  (cytosol)
   Genes: PKM or PKLR
   Evidence: PMID 1009117, 7154942

64. ITP phosphohydrolase, EC 3.6.1.5
   H2O + ITP -> H+ + IDP + Pi  (extracellular)
   Genes: ENTPD1 or ENTPD3 or ENTPD8
   Evidence: PMID 15652174, 16752921, 17095758

65. 5-phosphoribosylamine:diphosphate phospho-alpha-D-ribosyltransferase (glutamate-amidating), EC 2.4.2.14
   glutamine + H2O + PRPP -> 5-phosphoribosylamine + glutamate + PPi  (cytosol)
   Genes: PPAT
   Evidence: PMID 447621, 8380692

66. 5-Phospho-D-ribosylamine:glycine ligase (ADP-forming), EC 6.3.4.13
   5-phosphoribosylamine + ATP + glycine -> ADP + GAR + H+ + Pi  (cytosol)
   Genes: GART
   Evidence: PMID 8299947

67. ITP:D-glucose 6-phosphotransferase, EC 2.7.1.1
   glucose + ITP -> glucose-6-phosphate + H+ + IDP  (cytosol)
   Genes: HKDC1 or HK1 or HK2 or HK3
   Evidence: PMID 16906315, 7061426, 7150652, 8717435

68. ATP:IDP phosphotransferase, EC 2.7.4.6
   ADP + ITP <-> ATP + IDP  (cytosol)
   Genes: NME3 or NME4 or NME7 or NME6 or NME1 or NME2
   Evidence: PMID 11768308

69. ITP:D-fructose 6-phosphotransferase, EC 2.7.1.1
   fructose + ITP -> fructose-6-phosphate + H+ + IDP  (cytosol)
   Genes: HKDC1 or HK1 or HK2 or HK3
   Evidence: PMID 16906315, 7061426, 7150652, 8717435

70. ITP:D-mannose 6-phosphotransferase, EC 2.7.1.1
   ITP + mannose -> H+ + IDP + mannose-6-phosphate  (cytosol)
   Genes: HKDC1 or HK1 or HK2 or HK3
   Evidence: PMID 16906315, 7061426, 7150652, 8717435

71. ITP:D-glucosamine 6-phosphotransferase, EC 2.7.1.1
   glucosamine + ITP -> glucosamine-6-phosphate + H+ + IDP  (cytosol)
   Genes: HKDC1 or HK1 or HK2 or HK3
   Evidence: PMID 16906315, 7061426, 7150652, 8717435

72. 2'-deoxyadenosine 5'-triphosphate:oxydized-thioredoxin 2'-oxidoreductase, EC 1.17.4.1
   ATP + thioredoxin -> dATP + H2O + oxidized thioredoxin  (cytosol)
   Genes: (RRM2B and TXN2 and RRM1 and RRM2) or (RRM2B and TXN and RRM1 and RRM2)
   Evidence: PMID 6121703, 8074691

73. dATP:D-glucose 6-phosphotransferase, EC 2.7.1.1
   dATP + glucose -> dADP + glucose-6-phosphate + H+  (cytosol)
   Genes: HKDC1 or HK1 or HK2 or HK3
   Evidence: PMID 16906315, 7061426, 7150652, 8717435

74. dATP:pyruvate 2-O-phosphotransferase, EC 2.7.1.40
   dADP + H+ + PEP -> dATP + pyruvate  (cytosol)
   Genes: PKM or PKLR
   Evidence: PMID 1009117, 7154942

75. dATP:D-fructose 6-phosphotransferase, EC 2.7.1.1
   dATP + fructose -> dADP + fructose-6-phosphate + H+  (cytosol)
   Genes: HKDC1 or HK1 or HK2 or HK3
   Evidence: PMID 16906315, 7061426, 7150652, 8717435

76. ATP:dAMP phosphotransferase, EC 2.7.4.11, 2.7.4.3
   ADP + dADP <-> ATP + dAMP  (cytosol)
   Genes: AK2 or ACADVL or AK6 or ACOX3 or AK1 or ACADM or AK7 or AK3 or ACAD8 or AK5 or AK9 or AK4 or AK8 or ACAD9
   Evidence: PMID 11768308

77. 2'-deoxyadenosine 5'-monophosphate phosphohydrolase, EC 3.1.3.5
   dAMP + H2O -> deoxyadenosine + Pi  (cytosol)
   Genes: ACP3 or NT5C2 or NT5C1A or NT5C3A or NT5C or NT5E or NT5C3B or RBAK or NT5C1B or NT5M
   Evidence: PMID 11690631, 17405878, 6284244, 7999131

78. deoxyadenosine aminohydrolase, EC 3.5.4.4
   deoxyadenosine + H2O -> deoxyinosine + NH3  (cytosol)
   Genes: ADA2 or ADA
   Evidence: PMID 12381379, 4625871, 9388

79. Deoxyadenosine:orthophosphate ribosyltransferase, EC 2.4.2.1, 2.4.2.4
   2-deoxy-D-ribose-1-phosphate + adenine <-> deoxyadenosine + Pi  (cytosol)
   Genes: PNP
   Evidence: PMID 2301, 37803

80. ATP:dADP phosphotransferase, EC 2.7.4.6
   ADP + dATP <-> ATP + dADP  (cytosol)
   Genes: NME3 or NME4 or NME7 or NME6 or NME1 or NME2
   Evidence: PMID 11768308

81. dATP:D-mannose 6-phosphotransferase, EC 2.7.1.1
   dATP + mannose -> dADP + H+ + mannose-6-phosphate  (cytosol)
   Genes: HKDC1 or HK1 or HK2 or HK3
   Evidence: PMID 16906315, 7061426, 7150652, 8717435

82. dATP:D-glucosamine 6-phosphotransferase, EC 2.7.1.1
   dATP + glucosamine -> dADP + glucosamine-6-phosphate + H+  (cytosol)
   Genes: HKDC1 or HK1 or HK2 or HK3
   Evidence: PMID 16906315, 7061426, 7150652, 8717435

83. 2'-deoxyadenosine 5'-diphosphate:oxidized-thioredoxin 2'-oxidoreductase, EC 1.17.4.1
   ADP + thioredoxin -> dADP + H2O + oxidized thioredoxin  (cytosol)
   Genes: (RRM2B and TXN2 and RRM1 and RRM2) or (RRM2B and TXN and RRM1 and RRM2)
   Evidence: PMID 6121703, 8074691

84. 2'-deoxyguanosine 5'-triphosphate:oxydized-thioredoxin 2'-oxidoreductase, EC 1.17.4.1
   GTP + thioredoxin -> dGTP + H2O + oxidized thioredoxin  (cytosol)
   Genes: (RRM2B and TXN2 and RRM1 and RRM2) or (RRM2B and TXN and RRM1 and RRM2)
   Evidence: PMID 6121703, 8074691

85. 2'-deoxyguanosine 5'-diphosphate:oxidized-thioredoxin 2'-oxidoreductase, EC 1.17.4.1
   GDP + thioredoxin -> dGDP + H2O + oxidized thioredoxin  (cytosol)
   Genes: (RRM2B and TXN2 and RRM1 and RRM2) or (RRM2B and TXN and RRM1 and RRM2)
   Evidence: PMID 6121703, 8074691

86. 2'-deoxyuridine 5'-triphosphate:oxydized-thioredoxin 2'-oxidoreductase, EC 1.17.4.1
   CTP + thioredoxin -> dCTP + H2O + oxidized thioredoxin  (cytosol)
   Genes: (RRM2B and TXN2 and RRM1 and RRM2) or (RRM2B and TXN and RRM1 and RRM2)
   Evidence: PMID 6121703, 8074691

87. 2'-deoxyuridine 5'-triphosphate:oxydized-thioredoxin 2'-oxidoreductase, EC 1.17.4.1
   thioredoxin + UTP -> dUTP + H2O + oxidized thioredoxin  (cytosol)
   Genes: (RRM2B and TXN2 and RRM1 and RRM2) or (RRM2B and TXN and RRM1 and RRM2)
   Evidence: PMID 6121703, 8074691

88. 2'-deoxycytidine diphosphate:oxidized-thioredoxin 2'-oxidoreductase, EC 1.17.4.1
   CDP + thioredoxin -> dCDP + H2O + oxidized thioredoxin  (cytosol)
   Genes: (RRM2B and TXN2 and RRM1 and RRM2) or (RRM2B and TXN and RRM1 and RRM2)
   Evidence: PMID 6121703, 8074691

89. 2'-deoxyuridine 5'-diphosphate:oxidized-thioredoxin 2'-oxidoreductase, EC 1.17.4.1
   thioredoxin + UDP -> dUDP + H2O + oxidized thioredoxin  (cytosol)
   Genes: (RRM2B and TXN2 and RRM1 and RRM2) or (RRM2B and TXN and RRM1 and RRM2)
   Evidence: PMID 6121703, 8074691

90. 1-(5-phospho-D-ribosyl)-5-amino-4-imidazolecarboxylate carboxy-lyase, EC 4.1.1.21
   5-phosphoribosyl-4-carboxy-5-aminoimidazole + H+ <-> AIR + CO2  (cytosol)
   Genes: PAICS
   Evidence: PMID 4772278

91. 5'-Phosphoribosylformylglycinamide:L-glutamine amido-ligase (ADP-forming), EC 6.3.5.3
   ATP + glutamine + H2O + N-formyl-GAR -> 5-phosphoribosylformylglycinamidine + ADP + glutamate + H+ + Pi  (cytosol)
   Genes: PFAS
   Evidence: PMID 6722784

92. 2-(Formamido)-N1-(5-phosphoribosyl)acetamidine cyclo-ligase (ADP-forming), EC 6.3.3.1
   5-phosphoribosylformylglycinamidine + ATP -> ADP + AIR + 2 H+ + Pi  (cytosol)
   Genes: GART
   Evidence: PMID 4084560

93. 1-(5-Phosphoribosyl)-5-amino-4-carboxyimidazole:L-aspartate ligase (ADP-forming), EC 6.3.2.6
   5-phosphoribosyl-4-carboxy-5-aminoimidazole + aspartate + ATP -> ADP + H+ + Pi + SAICAR  (cytosol)
   Genes: PAICS
   Evidence: PMID 17224163

94. 1-(5'-Phosphoribosyl)-5-amino-4-(N-succinocarboxamide)-imidazole AMP-lyase, EC 4.3.2.2
   AICAR + fumarate <-> SAICAR  (cytosol)
   Genes: TNRC6B or ADSL
   Evidence: PMID 1872474

95. 10-Formyltetrahydrofolate:5'-phosphoribosyl-5-amino-4-imidazolecarboxamide formyltransferase, EC 2.1.2.3
   10-formyl-THF + AICAR <-> FAICAR + THF  (cytosol)
   Genes: ATIC
   Evidence: PMID 11381136

96. GTP:uridine 5'-phosphotransferase, EC 2.7.1.48
   GTP + uridine -> GDP + H+ + UMP  (cytosol)
   Genes: UCK1 or UCK2 or UCKL1

97. MAR06603, EC 1.11.1.7
   H2O2 + urate <-> alloxan + 2 H+ + urea  (extracellular)
   Genes: PRDX6 or EPX or PXDN or LPO
   Evidence: PMID 10600166

98. ADP-ribose ribophosphohydrolase, EC 3.6.1.13, 3.6.1.53
   ADP-ribose + H2O -> AMP + 2 H+ + ribose-5-phosphate  (cytosol)
   Genes: NUDT5 or ADPRM or NUDT9

99. Hypoxanthine:oxygen oxidoreductase, EC 1.17.3.2
   FAD + H2O + hypoxanthine -> FADH2 + xanthine  (peroxisome)
   Genes: XDH

100. xanthine:NAD+ oxidoreductase, EC 1.17.1.4
   H2O + NAD+ + xanthine -> H+ + NADH + urate  (peroxisome)
   Genes: XDH
   Evidence: PMID 11246119, 12632927

101. Xanthine:oxygen oxidoreductase, EC 1.17.3.2
   FAD + H2O + xanthine -> FADH2 + urate  (peroxisome)
   Genes: XDH
   Evidence: PMID 16087479, 1643670, 16756494, 18600557, 8343533

102. Adenine aminohydrolase
   adenine + H2O -> hypoxanthine + NH3  (cytosol)

103. ATP:GDP phosphotransferase, EC 2.7.4.6
   ADP + GTP <-> ATP + GDP  (cytosol)
   Genes: NME3 or NME4 or NME7 or NME6 or NME1 or NME2
   Evidence: PMID 11768308

104. ATP:GDP phosphotransferase, EC 2.7.4.6
   ADP + GTP <-> ATP + GDP  (mitochondria)
   Genes: NME3 or NME4 or NME7 or NME6 or NME1 or NME2
   Evidence: PMID 11768308

105. ATP:dADP phosphotransferase, EC 2.7.4.6
   ADP + dATP -> ATP + dADP  (mitochondria)
   Genes: NME3 or NME4 or NME7 or NME6 or NME1 or NME2
   Evidence: PMID 11768308

106. ATP:dGDP phosphotransferase, EC 2.7.4.6
   ADP + dGTP -> ATP + dGDP  (mitochondria)
   Genes: NME3 or NME4 or NME7 or NME6 or NME1 or NME2
   Evidence: PMID 11768308, 2546816, 2832402

107. 3'-Nucleotidase (AMP), Lysosomal, EC 3.1.3.2
   H2O + 3-Adenosine Monophosphate -> adenosine + Pi  (lysosome)
   Genes: ACP3 or ACP5 or ACP2 or ACP6

108. Peroxidase, EC 1.11.1.7
   H2O2 + urate <-> 2 H+ + urea + alloxan  (nucleus)
   Genes: MPO
   Evidence: PMID 10600166

109. 5-hydroxy-2-oxo-4-ureido-2,5-dihydro-1H-imidazole-5-carboxylate carboxy-lyase [(S)-allantoin-forming], EC 4.1.1.97
   H+ + 5-Hydroxy-2-oxo-4-ureido-2,5-dihydro-1H-imidazole-5-carboxylate -> allantoin + CO2  (cytosol)
   Genes: URAD
   Evidence: PMID 16462750

Genes: ENTPD2, ENTPD1, ENTPD3, CANT1, ENTPD5, ENTPD8, ENTPD4, ENTPD6, GUCY1B1, GUCY1A1, GUCY2C, ADCY2, GUCY2F, ADCY7, ADCY4, GUCY2D, ADCY3, ADCY10, GUCY1A2, ADCY8, NPR2, ADCY9, ADCY1, NPR1, ADCY5, ADCY6, AK2, AK6, AK1, AK7, AK3, AK5, AK9, AK4, AK8, TAF9, ACP3, NT5C2, NT5C1A, NT5C3A, NT5C, NT5E, NT5C3B, RBAK, NT5C1B, NT5M, ADK, DCK, PDE4A, PDE8A, PDE6C, PDE4C, PDE10A, PDE8B, PDE4D, PDE1A, PDE1B, PDE11A, PDE6A, PDE6B, PDE5A, PDE6H, PDE3B, PDE1C, PDE9A, PDE7B, PDE3A, PDE4B, PDE6G, PDE2A, PDE7A, GUK1, ATIC, IMPDH1, IMPDH2, ADSS2, ADSS1, GMPS, AMPD2, AMPD1, AMPD3, APRT, ITPA, PKM, PKLR, PPAT, TNRC6B, ADSL, HPRT1, GMPR2, GMPR, ACADVL, ACOX3, ACADM, ACAD8, ACAD9, ADA2, ADA, HKDC1, HK1, HK2, HK3, GDA, XDH, PNP, DGUOK, RRM2B, TXN2, RRM1, RRM2, TXN, GART, PAICS, PFAS, UCK1, UCK2, UCKL1, ALLC, PRDX6, EPX, PXDN, LPO, NUDT5, ADPRM, NUDT9, NME3, NME4, NME7, NME6, NME1, NME2, ACP5, ACP2, ACP6, MPO, URAD